# Fatty acid degradation - Salmonella enterica subsp. enterica serovar Enteritidis EC20090135
KEGG pathway sena00071
Organism: Salmonella enterica subsp. enterica serovar Enteritidis EC20090135 (Prokaryotes > Bacteria > Enterobacteria > Salmonella)
The steps and any description are KEGG's general ones. This genome's genes are matched to them by orthology.
Class: Metabolism > Lipid metabolism

## beta-Oxidation (module M00087, complete in this genome)
1) Palmitoyl-CoA => trans-Hexadec-2-enoyl-CoA. Palmitoyl-CoA + FAD <=> trans-Hexadec-2-enoyl-CoA + FADH2 (R01279, EC 1.3.8.7, 1.3.99.-). Catalysed by acyl-CoA dehydrogenase: AU38_04170; acyl-CoA dehydrogenase: fadE (AU38_01485).
2) trans-Hexadec-2-enoyl-CoA <=> (S)-3-Hydroxyhexadecanoyl-CoA. (S)-3-Hydroxyhexadecanoyl-CoA <=> trans-Hexadec-2-enoyl-CoA + H2O (R04738, EC 4.2.1.17). Catalysed by 3-hydroxyacyl-CoA dehydrogenase / enoyl-CoA hydratase / 3-hydroxybutyryl-CoA epimerase: fadJ (AU38_11990); 3-hydroxyacyl-CoA dehydrogenase / enoyl-CoA hydratase / 3-hydroxybutyryl-CoA epimerase / enoyl-CoA isomerase: fadB (AU38_19525).
3) (S)-3-Hydroxyhexadecanoyl-CoA <=> 3-Oxopalmitoyl-CoA. (S)-3-Hydroxyhexadecanoyl-CoA + NAD+ <=> 3-Oxopalmitoyl-CoA + NADH + H+ (R04737, EC 1.1.1.35). Catalysed by 3-hydroxyacyl-CoA dehydrogenase / enoyl-CoA hydratase / 3-hydroxybutyryl-CoA epimerase: fadJ; 3-hydroxyacyl-CoA dehydrogenase / enoyl-CoA hydratase / 3-hydroxybutyryl-CoA epimerase / enoyl-CoA isomerase: fadB.
4) 3-Oxopalmitoyl-CoA <=> Tetradecanoyl-CoA + Acetyl-CoA. Tetradecanoyl-CoA + Acetyl-CoA <=> CoA + 3-Oxopalmitoyl-CoA (R03991, EC 2.3.1.16). Catalysed by acetyl-CoA acyltransferase: fadI (AU38_11995), fadA (AU38_19520).
5) Tetradecanoyl-CoA => trans-Tetradec-2-enoyl-CoA. Tetradecanoyl-CoA + FAD <=> trans-Tetradec-2-enoyl-CoA + FADH2 (R03990, EC 1.3.8.7, 1.3.99.-). Catalysed by acyl-CoA dehydrogenase: AU38_04170; acyl-CoA dehydrogenase: fadE.
6) trans-Tetradec-2-enoyl-CoA <=> (S)-3-Hydroxytetradecanoyl-CoA. (S)-3-Hydroxytetradecanoyl-CoA <=> trans-Tetradec-2-enoyl-CoA + H2O (R04740, EC 4.2.1.17). Catalysed by 3-hydroxyacyl-CoA dehydrogenase / enoyl-CoA hydratase / 3-hydroxybutyryl-CoA epimerase: fadJ; 3-hydroxyacyl-CoA dehydrogenase / enoyl-CoA hydratase / 3-hydroxybutyryl-CoA epimerase / enoyl-CoA isomerase: fadB.
7) (S)-3-Hydroxytetradecanoyl-CoA <=> 3-Oxotetradecanoyl-CoA. (S)-3-Hydroxytetradecanoyl-CoA + NAD+ <=> 3-Oxotetradecanoyl-CoA + NADH (R04739, EC 1.1.1.35). Catalysed by 3-hydroxyacyl-CoA dehydrogenase / enoyl-CoA hydratase / 3-hydroxybutyryl-CoA epimerase: fadJ; 3-hydroxyacyl-CoA dehydrogenase / enoyl-CoA hydratase / 3-hydroxybutyryl-CoA epimerase / enoyl-CoA isomerase: fadB.
8) 3-Oxotetradecanoyl-CoA <=> Lauroyl-CoA + Acetyl-CoA. Lauroyl-CoA + Acetyl-CoA <=> CoA + 3-Oxotetradecanoyl-CoA (R03858, EC 2.3.1.16). Catalysed by acetyl-CoA acyltransferase: fadI, fadA.
9) Lauroyl-CoA => 2-trans-Dodecenoyl-CoA. Lauroyl-CoA + FAD <=> 2-trans-Dodecenoyl-CoA + FADH2 (R03857, EC 1.3.8.7, 1.3.99.-). Catalysed by acyl-CoA dehydrogenase: AU38_04170; acyl-CoA dehydrogenase: fadE.
10) 2-trans-Dodecenoyl-CoA <=> (S)-3-Hydroxydodecanoyl-CoA. (S)-3-Hydroxydodecanoyl-CoA <=> 2-trans-Dodecenoyl-CoA + H2O (R04170, EC 4.2.1.17). Catalysed by 3-hydroxyacyl-CoA dehydrogenase / enoyl-CoA hydratase / 3-hydroxybutyryl-CoA epimerase: fadJ; 3-hydroxyacyl-CoA dehydrogenase / enoyl-CoA hydratase / 3-hydroxybutyryl-CoA epimerase / enoyl-CoA isomerase: fadB.
11) (S)-3-Hydroxydodecanoyl-CoA <=> 3-Oxododecanoyl-CoA. (S)-3-Hydroxydodecanoyl-CoA + NAD+ <=> 3-Oxododecanoyl-CoA + NADH + H+ (R04741, EC 1.1.1.35). Catalysed by 3-hydroxyacyl-CoA dehydrogenase / enoyl-CoA hydratase / 3-hydroxybutyryl-CoA epimerase: fadJ; 3-hydroxyacyl-CoA dehydrogenase / enoyl-CoA hydratase / 3-hydroxybutyryl-CoA epimerase / enoyl-CoA isomerase: fadB.
12) 3-Oxododecanoyl-CoA <=> Decanoyl-CoA + Acetyl-CoA. Decanoyl-CoA + Acetyl-CoA <=> CoA + 3-Oxododecanoyl-CoA (R04742, EC 2.3.1.16). Catalysed by acetyl-CoA acyltransferase: fadI, fadA.
13) Decanoyl-CoA => trans-Dec-2-enoyl-CoA. Decanoyl-CoA + FAD <=> trans-Dec-2-enoyl-CoA + FADH2 (R04754, EC 1.3.8.7, 1.3.99.-). Catalysed by acyl-CoA dehydrogenase: AU38_04170; acyl-CoA dehydrogenase: fadE.
14) trans-Dec-2-enoyl-CoA <=> (S)-Hydroxydecanoyl-CoA. (S)-Hydroxydecanoyl-CoA <=> trans-Dec-2-enoyl-CoA + H2O (R04744, EC 4.2.1.17). Catalysed by 3-hydroxyacyl-CoA dehydrogenase / enoyl-CoA hydratase / 3-hydroxybutyryl-CoA epimerase: fadJ; 3-hydroxyacyl-CoA dehydrogenase / enoyl-CoA hydratase / 3-hydroxybutyryl-CoA epimerase / enoyl-CoA isomerase: fadB.
15) (S)-Hydroxydecanoyl-CoA <=> 3-Oxodecanoyl-CoA. Reaction R04743. No gene is listed for this step.
16) 3-Oxodecanoyl-CoA <=> Octanoyl-CoA + Acetyl-CoA. Octanoyl-CoA + Acetyl-CoA <=> CoA + 3-Oxodecanoyl-CoA (R03778, EC 2.3.1.16). Catalysed by acetyl-CoA acyltransferase: fadI, fadA.
17) Octanoyl-CoA => trans-Oct-2-enoyl-CoA. Octanoyl-CoA + FAD <=> trans-Oct-2-enoyl-CoA + FADH2 (R03777, EC 1.3.8.7, 1.3.99.-). Catalysed by acyl-CoA dehydrogenase: AU38_04170; acyl-CoA dehydrogenase: fadE.
18) trans-Oct-2-enoyl-CoA <=> (S)-3-Hydroxyoctanoyl-CoA. (S)-3-Hydroxyoctanoyl-CoA <=> trans-Oct-2-enoyl-CoA + H2O (R04746, EC 4.2.1.17). Catalysed by 3-hydroxyacyl-CoA dehydrogenase / enoyl-CoA hydratase / 3-hydroxybutyryl-CoA epimerase: fadJ; 3-hydroxyacyl-CoA dehydrogenase / enoyl-CoA hydratase / 3-hydroxybutyryl-CoA epimerase / enoyl-CoA isomerase: fadB.
19) (S)-3-Hydroxyoctanoyl-CoA <=> 3-Oxooctanoyl-CoA. (S)-3-Hydroxyoctanoyl-CoA + NAD+ <=> 3-Oxooctanoyl-CoA + NADH + H+ (R04745, EC 1.1.1.35). Catalysed by 3-hydroxyacyl-CoA dehydrogenase / enoyl-CoA hydratase / 3-hydroxybutyryl-CoA epimerase: fadJ; 3-hydroxyacyl-CoA dehydrogenase / enoyl-CoA hydratase / 3-hydroxybutyryl-CoA epimerase / enoyl-CoA isomerase: fadB.
20) 3-Oxooctanoyl-CoA <=> Hexanoyl-CoA + Acetyl-CoA. Hexanoyl-CoA + Acetyl-CoA <=> CoA + 3-Oxooctanoyl-CoA (R04747, EC 2.3.1.16). Catalysed by acetyl-CoA acyltransferase: fadI, fadA.
21) Hexanoyl-CoA => trans-Hex-2-enoyl-CoA. Hexanoyl-CoA + FAD <=> trans-Hex-2-enoyl-CoA + FADH2 (R04751, EC 1.3.8.7, 1.3.99.-). Catalysed by acyl-CoA dehydrogenase: AU38_04170; acyl-CoA dehydrogenase: fadE.
22) trans-Hex-2-enoyl-CoA <=> (S)-Hydroxyhexanoyl-CoA. (S)-Hydroxyhexanoyl-CoA <=> trans-Hex-2-enoyl-CoA + H2O (R04749, EC 4.2.1.17). Catalysed by 3-hydroxyacyl-CoA dehydrogenase / enoyl-CoA hydratase / 3-hydroxybutyryl-CoA epimerase: fadJ; 3-hydroxyacyl-CoA dehydrogenase / enoyl-CoA hydratase / 3-hydroxybutyryl-CoA epimerase / enoyl-CoA isomerase: fadB.
23) (S)-Hydroxyhexanoyl-CoA <=> 3-Oxohexanoyl-CoA. (S)-Hydroxyhexanoyl-CoA + NAD+ <=> 3-Oxohexanoyl-CoA + NADH + H+ (R04748, EC 1.1.1.35). Catalysed by 3-hydroxyacyl-CoA dehydrogenase / enoyl-CoA hydratase / 3-hydroxybutyryl-CoA epimerase: fadJ; 3-hydroxyacyl-CoA dehydrogenase / enoyl-CoA hydratase / 3-hydroxybutyryl-CoA epimerase / enoyl-CoA isomerase: fadB.
24) 3-Oxohexanoyl-CoA <=> Butanoyl-CoA + Acetyl-CoA. Acetyl-CoA + Butanoyl-CoA <=> CoA + 3-Oxohexanoyl-CoA (R01177, EC 2.3.1.16, 2.3.1.9). Catalysed by acetyl-CoA C-acetyltransferase: AU38_14540; acetyl-CoA acyltransferase: fadI, fadA.
25) Butanoyl-CoA => Crotonoyl-CoA. Butanoyl-CoA + FAD <=> FADH2 + Crotonoyl-CoA (R01175, EC 1.3.8.7, 1.3.99.-). Catalysed by acyl-CoA dehydrogenase: AU38_04170; acyl-CoA dehydrogenase: fadE.
26) Crotonoyl-CoA <=> (S)-3-Hydroxybutanoyl-CoA. (S)-3-Hydroxybutanoyl-CoA <=> Crotonoyl-CoA + H2O (R03026, EC 4.2.1.17). Catalysed by 3-hydroxyacyl-CoA dehydrogenase / enoyl-CoA hydratase / 3-hydroxybutyryl-CoA epimerase: fadJ; 3-hydroxyacyl-CoA dehydrogenase / enoyl-CoA hydratase / 3-hydroxybutyryl-CoA epimerase / enoyl-CoA isomerase: fadB.
27) (S)-3-Hydroxybutanoyl-CoA <=> Acetoacetyl-CoA. (S)-3-Hydroxybutanoyl-CoA + NAD+ <=> Acetoacetyl-CoA + NADH + H+ (R01975, EC 1.1.1.35). Catalysed by 3-hydroxyacyl-CoA dehydrogenase / enoyl-CoA hydratase / 3-hydroxybutyryl-CoA epimerase: fadJ; 3-hydroxyacyl-CoA dehydrogenase / enoyl-CoA hydratase / 3-hydroxybutyryl-CoA epimerase / enoyl-CoA isomerase: fadB.
28) Acetoacetyl-CoA <=> Acetyl-CoA. 2 Acetyl-CoA <=> CoA + Acetoacetyl-CoA (R00238, EC 2.3.1.16, 2.3.1.9). Catalysed by acetyl-CoA C-acetyltransferase: AU38_14540; acetyl-CoA acyltransferase: fadI, fadA.

## Further reactions
Hexadecanoic acid <=> Palmitoyl-CoA. ATP + Hexadecanoic acid + CoA <=> AMP + Palmitoyl-CoA + Diphosphate (R01280, EC 6.2.1.3). Catalysed by long-chain-fatty-acid---CoA ligase: AU38_06265.
(S)-3-Hydroxybutanoyl-CoA <=> (R)-3-Hydroxybutanoyl-CoA (R03276, EC 5.1.2.3). Catalysed by 3-hydroxyacyl-CoA dehydrogenase / enoyl-CoA hydratase / 3-hydroxybutyryl-CoA epimerase: fadJ; 3-hydroxyacyl-CoA dehydrogenase / enoyl-CoA hydratase / 3-hydroxybutyryl-CoA epimerase / enoyl-CoA isomerase: fadB.
Acyl-carrier protein + Long-chain fatty acid <=> Long-chain acyl-[acyl-carrier protein]. ATP + Long-chain fatty acid + Acyl-carrier protein <=> AMP + Diphosphate + Long-chain acyl-[acyl-carrier protein] (R01406, EC 6.2.1.20). Catalysed by acyl-[acyl-carrier-protein]-phospholipid O-acyltransferase / long-chain-fatty-acid--[acyl-carrier-protein] ligase: AU38_14495.
cis,cis-3,6-Dodecadienoyl-CoA <=> trans,cis-Lauro-2,6-dienoyl-CoA (R04756, EC 5.3.3.8). Catalysed by 3-hydroxyacyl-CoA dehydrogenase / enoyl-CoA hydratase / 3-hydroxybutyryl-CoA epimerase / enoyl-CoA isomerase: fadB.
Primary alcohol <=> Aldehyde. Primary alcohol + NAD+ <=> Aldehyde + NADH + H+ (R00623, EC 1.1.1.1). Catalysed by alcohol dehydrogenase: AU38_19820; S-(hydroxymethyl)glutathione dehydrogenase / alcohol dehydrogenase: AU38_07365; acetaldehyde dehydrogenase / alcohol dehydrogenase: AU38_06620; alcohol dehydrogenase, propanol-preferring: adhP (AU38_07685).

## Modules complete in this genome
beta-Oxidation, acyl-CoA synthesis (M00086)
beta-Oxidation (M00087)
